Pathway: Microbial metabolism in diverse environments - Pseudomonas graminis (part 2 of 2)
KEGG pathway pgg01120
Organism: Pseudomonas graminis (Prokaryotes > Bacteria > other Gammaproteobacteria > Pseudomonas)
Projected from a reference pathway through KEGG orthologs, so not all of it need apply to this organism.

Further reactions:
(S)-3-Hydroxybutanoyl-CoA <=> Acetoacetyl-CoA. (S)-3-Hydroxybutanoyl-CoA + NADP+ <=> Acetoacetyl-CoA + NADPH + H+ (R01976, EC 1.1.1.157). Catalysed by 3-hydroxybutyryl-CoA dehydrogenase: FX982_04853.
L-Glutamate <=> L-Glutamine. 2 L-Glutamate + NADP+ <=> L-Glutamine + 2-Oxoglutarate + NADPH + H+ (R00114, EC 1.4.1.13). Catalysed by glutamate synthase (NADPH) large chain: FX982_01901; glutamate synthase (NADPH) small chain: FX982_01902.
L-Glutamate <=> 2-Oxoglutarate. L-Glutamate + NAD+ + H2O <=> 2-Oxoglutarate + Ammonia + NADH + H+ (R00243, EC 1.4.1.2). Catalysed by glutamate dehydrogenase: FX982_02848.
2-Oxoglutarate <=> Succinyl-CoA. 2-Oxoglutarate + CoA + NAD+ <=> Succinyl-CoA + CO2 + NADH + H+ (R08549, EC 1.2.1.105). Catalysed by 2-oxoglutarate dehydrogenase E1 component: FX982_03508; dihydrolipoyl dehydrogenase: FX982_01534, FX982_03510; 2-oxoglutarate dehydrogenase E2 component (dihydrolipoamide succinyltransferase): FX982_03509.
4-Aminobutanoate <=> Succinate semialdehyde. 4-Aminobutanoate + 2-Oxoglutarate <=> Succinate semialdehyde + L-Glutamate (R01648, EC 2.6.1.19). Catalysed by 4-aminobutyrate aminotransferase / (S)-3-amino-2-methylpropionate transaminase / 5-aminovalerate transaminase: FX982_04859; 5-aminovalerate/4-aminobutyrate aminotransferase: FX982_01365.
L-Glutamate <=> L-Glutamyl-tRNA(Glu). tRNA(Glu) + L-Glutamate + ATP <=> L-Glutamyl-tRNA(Glu) + Diphosphate + AMP (R05578, EC 6.1.1.17). Catalysed by glutamyl-tRNA synthetase: FX982_03451.
L-Glutamyl-tRNA(Glu) <=> (S)-4-Amino-5-oxopentanoate. L-Glutamyl-tRNA(Glu) + NADPH + H+ <=> (S)-4-Amino-5-oxopentanoate + tRNA(Glu) + NADP+ (R04109, EC 1.2.1.70). Catalysed by glutamyl-tRNA reductase: FX982_00793.
(S)-4-Amino-5-oxopentanoate <=> 5-Aminolevulinate. 5-Aminolevulinate <=> (S)-4-Amino-5-oxopentanoate (R02272, EC 5.4.3.8). Catalysed by glutamate-1-semialdehyde 2,1-aminomutase: FX982_00916.
5-Aminolevulinate <=> Porphobilinogen. 2 5-Aminolevulinate <=> Porphobilinogen + 2 H2O (R00036, EC 4.2.1.24). Catalysed by porphobilinogen synthase: FX982_04204.
Porphobilinogen <=> Hydroxymethylbilane. 4 Porphobilinogen + H2O <=> Hydroxymethylbilane + 4 Ammonia (R00084, EC 2.5.1.61). Catalysed by hydroxymethylbilane synthase: FX982_01665.
Hydroxymethylbilane <=> Uroporphyrinogen III. Hydroxymethylbilane <=> Uroporphyrinogen III + H2O (R03165, EC 4.2.1.75). Catalysed by uroporphyrinogen-III synthase: FX982_01666.
Uroporphyrinogen III <=> Precorrin 2. 2 S-Adenosyl-L-methionine + Uroporphyrinogen III <=> 2 S-Adenosyl-L-homocysteine + Precorrin 2 (R03194, EC 2.1.1.107). Catalysed by uroporphyrin-III C-methyltransferase / precorrin-2 dehydrogenase / sirohydrochlorin ferrochelatase: FX982_03040; uroporphyrin-III C-methyltransferase: FX982_01667.
Precorrin 2 <=> Sirohydrochlorin. Precorrin 2 + NAD+ <=> Sirohydrochlorin + NADH + H+ (R03947, EC 1.3.1.76). Catalysed by uroporphyrin-III C-methyltransferase / precorrin-2 dehydrogenase / sirohydrochlorin ferrochelatase: FX982_03040.
Isocitrate <=> Glyoxylate. Isocitrate <=> Succinate + Glyoxylate (R00479, EC 4.1.3.1). Catalysed by isocitrate/methylisocitrate lyase: FX982_03019.
3-Phospho-D-glycerate <=> 3-Phosphonooxypyruvate. 3-Phospho-D-glycerate + NAD+ <=> 3-Phosphonooxypyruvate + NADH + H+ (R01513, EC 1.1.1.95). Catalysed by D-3-phosphoglycerate dehydrogenase / 2-oxoglutarate reductase: FX982_01828.
D-Glyceraldehyde 3-phosphate <=> 3-Phospho-D-glycerate. D-Glyceraldehyde 3-phosphate + NADP+ + H2O <=> 3-Phospho-D-glycerate + NADPH + H+ (R01058, EC 1.2.1.9). Catalysed by glyceraldehyde-3-phosphate dehydrogenase (NADP+): FX982_04174.
D-Ribose 5-phosphate <=> 5-Phospho-alpha-D-ribose 1-diphosphate. ATP + D-Ribose 5-phosphate <=> AMP + 5-Phospho-alpha-D-ribose 1-diphosphate (R01049, EC 2.7.6.1). Catalysed by ribose-phosphate pyrophosphokinase: FX982_00799.
L-Serine <=> O-Acetyl-L-serine. L-Serine + Acetyl-CoA <=> O-Acetyl-L-serine + CoA (R00586, EC 2.3.1.30). Catalysed by serine O-acetyltransferase: FX982_01327, FX982_02448.
Hydrogen sulfide + O-Acetyl-L-serine <=> Acetate + L-Cysteine. O-Acetyl-L-serine + Hydrogen sulfide <=> L-Cysteine + Acetate (R00897, EC 2.5.1.47). Catalysed by cysteine synthase: FX982_02689.
L-Serine <=> 5,10-Methylenetetrahydromethanopterin. L-Serine + 5,6,7,8-Tetrahydromethanopterin <=> 5,10-Methylenetetrahydromethanopterin + Glycine + H2O (R09099, EC 2.1.2.1). Catalysed by glycine hydroxymethyltransferase: FX982_00257, FX982_01179, FX982_02299.
2-Phospho-D-glycerate <=> 3-Phospho-D-glycerate (R01518, EC 5.4.2.12). Catalysed by 2,3-bisphosphoglycerate-independent phosphoglycerate mutase: FX982_01797.
6-Phospho-D-gluconate <=> 6-Phospho-2-dehydro-D-gluconate. 6-Phospho-D-gluconate + NAD+ <=> 6-Phospho-2-dehydro-D-gluconate + NADH + H+ (R02032, EC 1.1.1.43). Catalysed by phosphogluconate 2-dehydrogenase: FX982_03690.
6-Phospho-D-gluconate <=> 6-Phospho-2-dehydro-D-gluconate. 6-Phospho-D-gluconate + NADP+ <=> 6-Phospho-2-dehydro-D-gluconate + NADPH + H+ (R02034, EC 1.1.1.43). Catalysed by phosphogluconate 2-dehydrogenase: FX982_03690.
alpha-D-Glucose 6-phosphate <=> beta-D-Fructose 6-phosphate (R02740, EC 5.3.1.9). Catalysed by glucose-6-phosphate isomerase: FX982_00858.
Homogentisate <=> 4-Maleylacetoacetate. Homogentisate + Oxygen <=> 4-Maleylacetoacetate (R02519, EC 1.13.11.5). Catalysed by homogentisate 1,2-dioxygenase: FX982_03246.
4-Maleylacetoacetate <=> 4-Fumarylacetoacetate (R03181, EC 5.2.1.2). Catalysed by maleylacetoacetate isomerase: FX982_03243.
3-Fumarylpyruvate <=> Fumarate + Pyruvate. 3-Fumarylpyruvate + H2O <=> Fumarate + Pyruvate (R01085, EC 3.7.1.20). Catalysed by fumarylpyruvate hydrolase: FX982_02186, FX982_02964.
4-Hydroxybenzoate <=> Phenol. 4-Hydroxybenzoate <=> Phenol + CO2 (R01238, EC 4.1.1.61). Catalysed by flavin prenyltransferase: FX982_00953.
4-Hydroxybenzoate <=> 4-Hydroxybenzoyl-CoA. 4-Hydroxybenzoyl-CoA + H2O <=> 4-Hydroxybenzoate + CoA (R01301, EC 3.1.2.23). Catalysed by 4-hydroxybenzoyl-CoA thioesterase: FX982_02627.
Formaldehyde <=> Formate. Formaldehyde + NAD+ + H2O <=> Formate + NADH + H+ (R00604, EC 1.2.1.46). Catalysed by glutathione-independent formaldehyde dehydrogenase: FX982_01173, FX982_03948.
S-(Hydroxymethyl)glutathione <=> S-Formylglutathione. S-(Hydroxymethyl)glutathione + NAD+ <=> S-Formylglutathione + NADH + H+ (R06983, EC 1.1.1.284). Catalysed by S-(hydroxymethyl)glutathione dehydrogenase / alcohol dehydrogenase: FX982_02581.
S-Formylglutathione <=> Formate. S-Formylglutathione + H2O <=> Formate + Glutathione (R00527, EC 3.1.2.12). Catalysed by S-formylglutathione hydrolase: FX982_02582.
D-Gluconic acid <=> 6-Phospho-D-gluconate. ATP + D-Gluconic acid <=> ADP + 6-Phospho-D-gluconate (R01737, EC 2.7.1.12). Catalysed by gluconokinase: FX982_03235.
D-Gluconic acid <=> 2-Keto-D-gluconic acid. D-Gluconic acid + NADP+ <=> 2-Keto-D-gluconic acid + NADPH + H+ (R01739, EC 1.1.1.215). Catalysed by glyoxylate/hydroxypyruvate/2-ketogluconate reductase: FX982_00708.
2-Keto-D-gluconic acid <=> 6-Phospho-2-dehydro-D-gluconate. ATP + 2-Keto-D-gluconic acid <=> ADP + 6-Phospho-2-dehydro-D-gluconate (R02658, EC 2.7.1.13). Catalysed by dehydrogluconokinase: FX982_03692.
D-Gluconic acid <=> 2-Keto-D-gluconic acid. D-Gluconic acid + FAD <=> 2-Keto-D-gluconic acid + FADH2 (R01741, EC 1.1.99.3). Catalysed by gluconate 2-dehydrogenase alpha chain: FX982_03436, FX982_04246; gluconate 2-dehydrogenase gamma chain: FX982_03435, FX982_04245; gluconate 2-dehydrogenase (acceptor) , cytochrome c subunit: FX982_03437.
L-Aspartate 4-semialdehyde <=> (2S,4S)-4-Hydroxy-2,3,4,5-tetrahydrodipicolinate. L-Aspartate 4-semialdehyde + Pyruvate <=> (2S,4S)-4-Hydroxy-2,3,4,5-tetrahydrodipicolinate + H2O (R10147, EC 4.3.3.7). Catalysed by 4-hydroxy-tetrahydrodipicolinate synthase: FX982_02655, FX982_03939.
3-Hydroxypimeloyl-CoA <=> 3-Oxopimeloyl-CoA. 3-Hydroxypimeloyl-CoA + NAD+ <=> 3-Oxopimeloyl-CoA + NADH + H+ (R05305, EC 1.1.1.35). Catalysed by 3-hydroxyacyl-CoA dehydrogenase / enoyl-CoA hydratase / 3-hydroxybutyryl-CoA epimerase: FX982_03181; 3-hydroxyacyl-CoA dehydrogenase / enoyl-CoA hydratase / 3-hydroxybutyryl-CoA epimerase / enoyl-CoA isomerase: FX982_04582.
3-Oxopimeloyl-CoA <=> Glutaryl-CoA. 3-Oxopimeloyl-CoA + CoA <=> Glutaryl-CoA + Acetyl-CoA (R05586, EC 2.3.1.16). Catalysed by acetyl-CoA acyltransferase: FX982_04581.
Xanthine <=> Urate. Xanthine + NAD+ + H2O <=> Urate + NADH + H+ (R02103, EC 1.17.1.4). Catalysed by xanthine dehydrogenase YagR molybdenum-binding subunit: FX982_02282, FX982_02917, FX982_03293; xanthine dehydrogenase YagS FAD-binding subunit: FX982_02281, FX982_02918, FX982_03294; xanthine dehydrogenase small subunit: FX982_04734; xanthine dehydrogenase large subunit: FX982_04735; xanthine dehydrogenase YagT iron-sulfur-binding subunit: FX982_02280, FX982_02919, FX982_03295.
5-Hydroxyisourate <=> 5-Hydroxy-2-oxo-4-ureido-2,5-dihydro-1H-imidazole-5-carboxylate. 5-Hydroxyisourate + H2O <=> 5-Hydroxy-2-oxo-4-ureido-2,5-dihydro-1H-imidazole-5-carboxylate (R06601, EC 3.5.2.17). Catalysed by 5-hydroxyisourate hydrolase: FX982_04741.
(S)-Allantoin <=> Allantoate. (S)-Allantoin + H2O <=> Allantoate (R02425, EC 3.5.2.5). Catalysed by allantoinase: FX982_04742.
Allantoate <=> (S)-Ureidoglycolate + Urea. Allantoate + H2O <=> (S)-Ureidoglycolate + Urea (R02422, EC 3.5.3.4). Catalysed by allantoicase: FX982_04744.
Urea <=> HCO3- + Ammonia. Urea + 2 H2O <=> HCO3- + 2 Ammonia (R13420, EC 3.5.1.5). Catalysed by urease subunit alpha: FX982_02075; urease subunit beta: FX982_02076; urease subunit gamma: FX982_02079.
Ammonia <=> L-Glutamine. ATP + L-Glutamate + Ammonia <=> ADP + Orthophosphate + L-Glutamine (R00253, EC 6.3.1.2). Catalysed by glutamine synthetase: FX982_01317, FX982_01814, FX982_01816, FX982_04843.
(S)-Allantoin <=> (R)(-)-Allantoin (R03925, EC 5.1.99.3). Catalysed by allantoin racemase: FX982_03720.
Acrylic acid <=> Propenoyl-CoA. Acetyl-CoA + Acrylic acid <=> Acetate + Propenoyl-CoA (R05509, EC 2.8.3.12). Catalysed by glutaconate CoA-transferase, subunit A: FX982_00490; glutaconate CoA-transferase, subunit B: FX982_00489.
Acrylic acid <=> Acrylamide. Acrylic acid + Ammonia <=> Acrylamide + H2O (R05551, EC 3.5.1.4). Catalysed by amidase: FX982_04620.
3'-Phosphoadenylyl sulfate <=> Adenylyl sulfate. 3'-Phosphoadenylyl sulfate + H2O <=> Adenylyl sulfate + Orthophosphate (R00508, EC 3.1.3.7). Catalysed by 3'(2'), 5'-bisphosphate nucleotidase: FX982_01747.
O-Succinyl-L-homoserine + Hydrogen sulfide <=> L-Homocysteine + Succinate (R01288, EC 2.5.1.-). Catalysed by O-succinylhomoserine sulfhydrylase: FX982_00005.
Thiosulfate <=> Sulfite. Thiosulfate + Cyanide ion <=> Sulfite + Thiocyanate (R01931, EC 2.8.1.1). Catalysed by thiosulfate/3-mercaptopyruvate sulfurtransferase: FX982_01295, FX982_02008; thiosulfate sulfurtransferase: FX982_01108.
D-Glucose 1-phosphate <=> UDP-glucose. UTP + D-Glucose 1-phosphate <=> Diphosphate + UDP-glucose (R00289, EC 2.7.7.9). Catalysed by UTP--glucose-1-phosphate uridylyltransferase: FX982_04398.
UDP-glucose <=> UDP-glucuronate. UDP-glucose + H2O + 2 NAD+ <=> UDP-glucuronate + 2 NADH + 2 H+ (R00286, EC 1.1.1.22). Catalysed by UDPglucose 6-dehydrogenase: FX982_03607.
O-Phospho-L-serine <=> L-Serine. O-Phospho-L-serine + H2O <=> L-Serine + Orthophosphate (R00582, EC 3.1.3.3). Catalysed by phosphoserine phosphatase: FX982_02005.
(R)-Lactate <=> Pyruvate. (R)-Lactate + NAD+ <=> Pyruvate + NADH + H+ (R00704, EC 1.1.1.28). Catalysed by D-lactate dehydrogenase: FX982_00201.
Ethanol <=> Acetaldehyde. Ethanol + NADP+ <=> Acetaldehyde + NADPH + H+ (R00746, EC 1.1.1.2). Catalysed by alcohol dehydrogenase (NADP+): FX982_03296, FX982_03491.
Ethanol <=> Acetaldehyde. Ethanol + NAD+ <=> Acetaldehyde + NADH + H+ (R00754, EC 1.1.1.1). Catalysed by S-(hydroxymethyl)glutathione dehydrogenase / alcohol dehydrogenase: FX982_02581; alcohol dehydrogenase, propanol-preferring: FX982_04421.
D-Fructose 1-phosphate <=> Glycerone phosphate. D-Fructose 1-phosphate <=> Glycerone phosphate + D-Glyceraldehyde (R02568, EC 4.1.2.13). Catalysed by fructose-bisphosphate aldolase, class II: FX982_01206.
alpha-D-Glucose <=> beta-D-Glucose (R01602, EC 5.1.3.3). Catalysed by aldose 1-epimerase: FX982_04570.
beta-D-Glucose <=> D-Glucono-1,5-lactone. beta-D-Glucose + NAD+ <=> D-Glucono-1,5-lactone + NADH + H+ (R01520, EC 1.1.1.47). Catalysed by glucose 1-dehydrogenase: FX982_04530.
D-Glucono-1,5-lactone <=> D-Gluconic acid. D-Glucono-1,5-lactone + H2O <=> D-Gluconic acid (R01519, EC 3.1.1.17). Catalysed by gluconolactonase: FX982_03645, FX982_04248.
beta-D-Glucose <=> D-Glucono-1,5-lactone. beta-D-Glucose + NADP+ <=> D-Glucono-1,5-lactone + NADPH + H+ (R01521, EC 1.1.1.47). Catalysed by glucose 1-dehydrogenase: FX982_04530.
beta-D-Glucose <=> beta-D-Glucose 6-phosphate. ATP + beta-D-Glucose <=> ADP + beta-D-Glucose 6-phosphate (R01600, EC 2.7.1.2). Catalysed by glucokinase: FX982_00641.
alpha-D-Glucose <=> alpha-D-Glucose 6-phosphate. ATP + alpha-D-Glucose <=> ADP + alpha-D-Glucose 6-phosphate (R01786, EC 2.7.1.2). Catalysed by glucokinase: FX982_00641.
D-Glucose 1-phosphate <=> alpha-D-Glucose 6-phosphate (R00959, EC 5.4.2.2). Catalysed by phosphoglucomutase: FX982_03685; phosphomannomutase / phosphoglucomutase: FX982_00133, FX982_01616.
myo-Inositol <=> 2,4,6/3,5-Pentahydroxycyclohexanone. myo-Inositol + NAD+ <=> 2,4,6/3,5-Pentahydroxycyclohexanone + NADH + H+ (R01183, EC 1.1.1.18). Catalysed by myo-inositol 2-dehydrogenase / D-chiro-inositol 1-dehydrogenase: FX982_03705.
2,4,6/3,5-Pentahydroxycyclohexanone <=> 3D-3,5/4-Trihydroxycyclohexane-1,2-dione. 2,4,6/3,5-Pentahydroxycyclohexanone <=> 3D-3,5/4-Trihydroxycyclohexane-1,2-dione + H2O (R02782, EC 4.2.1.44). Catalysed by inosose dehydratase: FX982_02931.
3D-3,5/4-Trihydroxycyclohexane-1,2-dione <=> 5-Deoxy-D-glucuronate. 3D-3,5/4-Trihydroxycyclohexane-1,2-dione + H2O <=> 5-Deoxy-D-glucuronate (R08603, EC 3.7.1.22). Catalysed by 3D-(3,5/4)-trihydroxycyclohexane-1,2-dione acylhydrolase (decyclizing): FX982_02934.
5-Deoxy-D-glucuronate <=> 2-Deoxy-5-keto-D-gluconic acid (R08503, EC 5.3.1.30). Catalysed by 5-deoxy-glucuronate isomerase: FX982_02932.
2-Deoxy-5-keto-D-gluconic acid <=> 2-Deoxy-5-keto-D-gluconic acid 6-phosphate. 2-Deoxy-5-keto-D-gluconic acid + ATP <=> 2-Deoxy-5-keto-D-gluconic acid 6-phosphate + ADP (R05661, EC 2.7.1.92). Catalysed by 5-dehydro-2-deoxygluconokinase: FX982_02930.
Pyridoxine <=> Pyridoxal. Pyridoxine + NADP+ <=> Pyridoxal + NADPH + H+ (R01708, EC 1.1.1.65). Catalysed by pyridoxine 4-dehydrogenase: FX982_04622.
Pyridoxamine <=> Pyridoxal. Pyridoxamine + H2O + Oxygen <=> Pyridoxal + Ammonia + Hydrogen peroxide (R01710, EC 1.4.3.5). Catalysed by pyridoxamine 5'-phosphate oxidase: FX982_00328.
Pyridoxine <=> Pyridoxal. Pyridoxine + Oxygen <=> Pyridoxal + Hydrogen peroxide (R01711, EC 1.4.3.5). Catalysed by pyridoxamine 5'-phosphate oxidase: FX982_00328.
L-Homoserine <=> O-Phospho-L-homoserine. ATP + L-Homoserine <=> ADP + O-Phospho-L-homoserine (R01771, EC 2.7.1.39). Catalysed by homoserine kinase type II: FX982_01434.
O-Phospho-L-homoserine <=> L-Threonine. O-Phospho-L-homoserine + H2O <=> L-Threonine + Orthophosphate (R01466, EC 4.2.3.1). Catalysed by threonine synthase: FX982_02500.
L-Threonine <=> Glycine. L-Threonine <=> Glycine + Acetaldehyde (R00751, EC 4.1.2.48). Catalysed by threonine aldolase: FX982_01184, FX982_02805.
L-Homoserine <=> L-Aspartate 4-semialdehyde. L-Homoserine + NAD+ <=> L-Aspartate 4-semialdehyde + NADH + H+ (R01773, EC 1.1.1.3). Catalysed by homoserine dehydrogenase: FX982_02499.
L-Homoserine <=> L-Aspartate 4-semialdehyde. L-Homoserine + NADP+ <=> L-Aspartate 4-semialdehyde + NADPH + H+ (R01775, EC 1.1.1.3). Catalysed by homoserine dehydrogenase: FX982_02499.
L-Homoserine <=> O-Succinyl-L-homoserine. Succinyl-CoA + L-Homoserine <=> CoA + O-Succinyl-L-homoserine (R01777, EC 2.3.1.46). Catalysed by homoserine O-acetyltransferase/O-succinyltransferase: FX982_01274.
2,4-Diketo-3-deoxy-L-fuconate <=> (S)-Lactate. 2,4-Diketo-3-deoxy-L-fuconate + H2O <=> (S)-Lactate + Pyruvate (R10691, EC 3.7.1.26). Catalysed by 2,4-didehydro-3-deoxy-L-rhamnonate hydrolase: FX982_03443.
epsilon-Caprolactone <=> 6-Hydroxyhexanoic acid. epsilon-Caprolactone + H2O <=> 6-Hydroxyhexanoic acid (R03751, EC 3.1.1.17). Catalysed by gluconolactonase: FX982_03645, FX982_04248.
N-Succinyl-LL-2,6-diaminoheptanedioate <=> LL-2,6-Diaminoheptanedioate. N-Succinyl-LL-2,6-diaminoheptanedioate + H2O <=> Succinate + LL-2,6-Diaminoheptanedioate (R02734, EC 3.5.1.18). Catalysed by succinyl-diaminopimelate desuccinylase: FX982_02546.
LL-2,6-Diaminoheptanedioate <=> meso-2,6-Diaminoheptanedioate (R02735, EC 5.1.1.7). Catalysed by diaminopimelate epimerase: FX982_01655.
meso-2,6-Diaminoheptanedioate <=> L-Lysine. meso-2,6-Diaminoheptanedioate <=> L-Lysine + CO2 (R00451, EC 4.1.1.20). Catalysed by diaminopimelate decarboxylase: FX982_01656.
D-Fructose <=> D-Fructose 1-phosphate. Protein N(pi)-phospho-L-histidine + D-Fructose <=> Protein histidine + D-Fructose 1-phosphate (R03232, EC 2.7.1.202). Catalysed by fructose PTS system EIIBC or EIIC component: FX982_02380.
2-Carboxy-2,5-dihydro-5-oxofuran-2-acetate <=> 2-Oxo-2,3-dihydrofuran-5-acetate. 2-Carboxy-2,5-dihydro-5-oxofuran-2-acetate <=> 2-Oxo-2,3-dihydrofuran-5-acetate + CO2 (R03470, EC 4.1.1.44). Catalysed by 4-carboxymuconolactone decarboxylase: FX982_02915.
3-Hydroxy-3-(4-methylpent-3-en-1-yl)glutaryl-CoA <=> 7-Methyl-3-oxo-6-octenoyl-CoA. 3-Hydroxy-3-(4-methylpent-3-en-1-yl)glutaryl-CoA <=> 7-Methyl-3-oxo-6-octenoyl-CoA + Acetate (R08090, EC 4.1.3.4). Catalysed by hydroxymethylglutaryl-CoA lyase: FX982_04044.
7-Methyl-3-oxo-6-octenoyl-CoA <=> 5-Methylhex-4-enoyl-CoA + Acetyl-CoA. 7-Methyl-3-oxo-6-octenoyl-CoA + CoA <=> 5-Methylhex-4-enoyl-CoA + Acetyl-CoA (R08091, EC 2.3.1.16). Catalysed by acetyl-CoA acyltransferase: FX982_04581.
(2E)-5-Methylhexa-2,4-dienoyl-CoA <=> 3-Hydroxy-5-methylhex-4-enoyl-CoA. (2E)-5-Methylhexa-2,4-dienoyl-CoA + H2O <=> 3-Hydroxy-5-methylhex-4-enoyl-CoA (R08093, EC 4.2.1.17). Catalysed by enoyl-CoA hydratase: FX982_04073; 3-hydroxyacyl-CoA dehydrogenase / enoyl-CoA hydratase / 3-hydroxybutyryl-CoA epimerase: FX982_03181; 3-hydroxyacyl-CoA dehydrogenase / enoyl-CoA hydratase / 3-hydroxybutyryl-CoA epimerase / enoyl-CoA isomerase: FX982_04582.
3-Hydroxy-5-methylhex-4-enoyl-CoA <=> 5-Methyl-3-oxo-4-hexenoyl-CoA. 3-Hydroxy-5-methylhex-4-enoyl-CoA + NAD+ <=> 5-Methyl-3-oxo-4-hexenoyl-CoA + NADH + H+ (R08094, EC 1.1.1.35). Catalysed by 3-hydroxyacyl-CoA dehydrogenase / enoyl-CoA hydratase / 3-hydroxybutyryl-CoA epimerase: FX982_03181; 3-hydroxyacyl-CoA dehydrogenase / enoyl-CoA hydratase / 3-hydroxybutyryl-CoA epimerase / enoyl-CoA isomerase: FX982_04582.
5-Methyl-3-oxo-4-hexenoyl-CoA <=> 3-Methylcrotonyl-CoA. 5-Methyl-3-oxo-4-hexenoyl-CoA + CoA <=> 3-Methylcrotonyl-CoA + Acetyl-CoA (R08095, EC 2.3.1.16). Catalysed by acetyl-CoA acyltransferase: FX982_04581.
O-Phospho-L-serine <=> 3-Phosphonooxypyruvate. O-Phospho-L-serine + 2-Oxoglutarate <=> 3-Phosphonooxypyruvate + L-Glutamate (R04173, EC 2.6.1.52). Catalysed by phosphoserine aminotransferase: FX982_00141.
2,3,4,5-Tetrahydrodipicolinate <=> (2S,4S)-4-Hydroxy-2,3,4,5-tetrahydrodipicolinate. 2,3,4,5-Tetrahydrodipicolinate + NAD+ + H2O <=> (2S,4S)-4-Hydroxy-2,3,4,5-tetrahydrodipicolinate + NADH + H+ (R04198, EC 1.17.1.8). Catalysed by 4-hydroxy-tetrahydrodipicolinate reductase: FX982_02228.
2,3,4,5-Tetrahydrodipicolinate <=> (2S,4S)-4-Hydroxy-2,3,4,5-tetrahydrodipicolinate. 2,3,4,5-Tetrahydrodipicolinate + NADP+ + H2O <=> (2S,4S)-4-Hydroxy-2,3,4,5-tetrahydrodipicolinate + NADPH + H+ (R04199, EC 1.17.1.8). Catalysed by 4-hydroxy-tetrahydrodipicolinate reductase: FX982_02228.
2,3,4,5-Tetrahydrodipicolinate <=> N-Succinyl-2-L-amino-6-oxoheptanedioate. Succinyl-CoA + 2,3,4,5-Tetrahydrodipicolinate + H2O <=> CoA + N-Succinyl-2-L-amino-6-oxoheptanedioate (R04365, EC 2.3.1.117). Catalysed by 2,3,4,5-tetrahydropyridine-2,6-dicarboxylate N-succinyltransferase: FX982_02551.
N-Succinyl-LL-2,6-diaminoheptanedioate <=> N-Succinyl-2-L-amino-6-oxoheptanedioate. N-Succinyl-LL-2,6-diaminoheptanedioate + 2-Oxoglutarate <=> N-Succinyl-2-L-amino-6-oxoheptanedioate + L-Glutamate (R04475, EC 2.6.1.17). Catalysed by acetylornithine/N-succinyldiaminopimelate aminotransferase: FX982_04344; N-succinyldiaminopimelate aminotransferase: FX982_02554.
Chloroacetaldehyde <=> Chloroacetic acid. Chloroacetaldehyde + NAD+ + H2O <=> Chloroacetic acid + NADH + H+ (R05286, EC 1.2.1.3). Catalysed by aldehyde dehydrogenase (NAD+): FX982_04884.
Chloroacetic acid <=> Glycolate. Chloroacetic acid + H2O <=> Glycolate + Hydrochloric acid (R05287, EC 3.8.1.2, 3.8.1.3). Catalysed by 2-haloacid dehalogenase: FX982_02909, FX982_03652, FX982_04874; haloacetate dehalogenase: FX982_02911.
trans-3-Chloro-2-propene-1-ol <=> trans-3-Chloroallyl aldehyde. trans-3-Chloro-2-propene-1-ol + NAD+ <=> trans-3-Chloroallyl aldehyde + NADH + H+ (R05233, EC 1.1.1.1). Catalysed by S-(hydroxymethyl)glutathione dehydrogenase / alcohol dehydrogenase: FX982_02581; alcohol dehydrogenase, propanol-preferring: FX982_04421.
trans-3-Chloroallyl aldehyde <=> trans-3-Chloroacrylic acid. trans-3-Chloroallyl aldehyde + H2O <=> trans-3-Chloroacrylic acid + 2 H+ (R05237, EC 1.2.1.3). Catalysed by aldehyde dehydrogenase (NAD+): FX982_04884.
cis-3-Chloro-2-propene-1-ol <=> cis-3-Chloroallyl aldehyde. cis-3-Chloro-2-propene-1-ol + NAD+ <=> cis-3-Chloroallyl aldehyde + NADH + H+ (R05234, EC 1.1.1.1). Catalysed by S-(hydroxymethyl)glutathione dehydrogenase / alcohol dehydrogenase: FX982_02581; alcohol dehydrogenase, propanol-preferring: FX982_04421.
cis-3-Chloroallyl aldehyde <=> cis-3-Chloroacrylic acid. cis-3-Chloroallyl aldehyde + H2O <=> cis-3-Chloroacrylic acid + 2 H+ (R05238, EC 1.2.1.3). Catalysed by aldehyde dehydrogenase (NAD+): FX982_04884.
Benzoylacetyl-CoA <=> Benzoyl-CoA. Benzoylacetyl-CoA + CoA <=> Benzoyl-CoA + Acetyl-CoA (R05506, EC 2.3.1.16). Catalysed by acetyl-CoA acyltransferase: FX982_04581.
Urea-1-carboxylate <=> CO2. Urea-1-carboxylate + H2O <=> 2 CO2 + 2 Ammonia (R00005, EC 3.5.1.54). Catalysed by allophanate hydrolase: FX982_04645.
D-Mannonate <=> 2-Dehydro-3-deoxy-D-gluconate. D-Mannonate <=> 2-Dehydro-3-deoxy-D-gluconate + H2O (R05606, EC 4.2.1.8). Catalysed by mannonate dehydratase: FX982_03712.
N-Cyclohexylformamide <=> Cyclohexyl isocyanide. N-Cyclohexylformamide <=> Cyclohexyl isocyanide + H2O (R05771, EC 4.2.1.103). Catalysed by cyclohexyl-isocyanide hydratase: FX982_03252.
1-Hydroxymethylnaphthalene <=> 1-Naphthaldehyde. 1-Hydroxymethylnaphthalene + NAD+ <=> 1-Naphthaldehyde + NADH + H+ (R06917, EC 1.1.1.1). Catalysed by S-(hydroxymethyl)glutathione dehydrogenase / alcohol dehydrogenase: FX982_02581; alcohol dehydrogenase, propanol-preferring: FX982_04421.
(2-Naphthyl)methanol <=> 2-Naphthaldehyde. (2-Naphthyl)methanol + NAD+ <=> 2-Naphthaldehyde + NADH + H+ (R06927, EC 1.1.1.1). Catalysed by S-(hydroxymethyl)glutathione dehydrogenase / alcohol dehydrogenase: FX982_02581; alcohol dehydrogenase, propanol-preferring: FX982_04421.
2-Phenylacetamide <=> Phenylacetic acid. 2-Phenylacetamide + H2O <=> Phenylacetic acid + Ammonia (R02540, EC 3.5.1.4). Catalysed by amidase: FX982_04620.
Benzamide <=> Benzoate. Benzamide + H2O <=> Benzoate + Ammonia (R05590, EC 3.5.1.4). Catalysed by amidase: FX982_04620.
Trinitrotoluene <=> 4-Hydroxylamino-2,6-dinitrotoluene. Trinitrotoluene + 2 NADPH + 2 H+ <=> 4-Hydroxylamino-2,6-dinitrotoluene + 2 NADP+ + H2O (R08014, EC 1.-.-.-). Catalysed by N-ethylmaleimide reductase: FX982_03594, FX982_04127.
Trinitrotoluene <=> 4-Hydroxylamino-2,6-dinitrotoluene. Trinitrotoluene + 2 NADH + 2 H+ <=> 4-Hydroxylamino-2,6-dinitrotoluene + 2 NAD+ + H2O (R08017, EC 1.-.-.-). Catalysed by N-ethylmaleimide reductase: FX982_03594, FX982_04127.
Trinitrotoluene <=> 2-Hydroxylamino-4,6-dinitrotoluene. Trinitrotoluene + 2 NADH + 2 H+ <=> 2-Hydroxylamino-4,6-dinitrotoluene + 2 NAD+ + H2O (R08042, EC 1.-.-.-). Catalysed by N-ethylmaleimide reductase: FX982_03594, FX982_04127.
L-Fucose <=> L-Fucono-1,5-lactone. L-Fucose + NAD+ <=> L-Fucono-1,5-lactone + NADH + H+ (R08926, EC 1.1.1.122). Catalysed by D-threo-aldose 1-dehydrogenase: FX982_03721.
L-Fucono-1,5-lactone <=> L-Fuconate. L-Fucono-1,5-lactone + H2O <=> L-Fuconate (R10689, EC 3.1.1.120). Catalysed by L-fucono-1,5-lactonase: FX982_03441.
L-Fuconate <=> 2-Dehydro-3-deoxy-L-fuconate. L-Fuconate <=> 2-Dehydro-3-deoxy-L-fuconate + H2O (R03688, EC 4.2.1.68). Catalysed by L-fuconate dehydratase: FX982_00113, FX982_03442.
2-Dehydro-3-deoxy-L-fuconate <=> 2,4-Diketo-3-deoxy-L-fuconate. 2-Dehydro-3-deoxy-L-fuconate + NAD+ <=> 2,4-Diketo-3-deoxy-L-fuconate + NADH + H+ (R10690, EC 1.1.1.434). Catalysed by 2-dehydro-3-deoxy-L-fuconate 4-dehydrogenase: FX982_03444.
1D-chiro-Inositol <=> 1-Keto-D-chiro-inositol. 1D-chiro-Inositol + NAD+ <=> 1-Keto-D-chiro-inositol + NADH + H+ (R09951, EC 1.1.1.369). Catalysed by myo-inositol 2-dehydrogenase / D-chiro-inositol 1-dehydrogenase: FX982_03705.
Methanesulfonic acid <=> Sulfite. Methanesulfonic acid + Reduced FMN + Oxygen <=> FMN + Sulfite + H2O + Formaldehyde (R10206, EC 1.14.14.34, 1.14.14.5). Catalysed by FMN reductase: FX982_02974; alkanesulfonate monooxygenase: FX982_00051, FX982_04687.
beta-L-Fucopyranose <=> L-Fucono-1,5-lactone. beta-L-Fucopyranose + NADP+ <=> L-Fucono-1,5-lactone + NADPH + H+ (R13105, EC 1.1.1.435). Catalysed by L-fucose dehydrogenase: FX982_03440.
3,24-Dioxocholest-4-en-26-oyl-CoA <=> 3-Oxochol-4-en-24-oyl-CoA. 3,24-Dioxocholest-4-en-26-oyl-CoA + CoA <=> 3-Oxochol-4-en-24-oyl-CoA + Propanoyl-CoA (R13467, EC 2.3.1.16). Catalysed by acetyl-CoA acyltransferase: FX982_04581.
3,22-Dioxochol-4-en-24-oyl-CoA <=> 3-Oxopregnene-20-carboxyl-CoA. 3,22-Dioxochol-4-en-24-oyl-CoA + CoA <=> 3-Oxopregnene-20-carboxyl-CoA + Acetyl-CoA (R13471, EC 2.3.1.16). Catalysed by acetyl-CoA acyltransferase: FX982_04581.
3-[(3aS,4S,5R,7aS)-5-Hydroxy-7a-methyl-1-oxooctahydro-1H-inden-4-yl]-3-oxopropanoyl-CoA <=> (3aS,4S,5R,7aS)-5-Hydroxy-7a-methyl-1-oxooctahydro-1H-indene-4-carboxyl-CoA + Acetyl-CoA. 3-[(3aS,4S,5R,7aS)-5-Hydroxy-7a-methyl-1-oxooctahydro-1H-inden-4-yl]-3-oxopropanoyl-CoA + CoA <=> (3aS,4S,5R,7aS)-5-Hydroxy-7a-methyl-1-oxooctahydro-1H-indene-4-carboxyl-CoA + Acetyl-CoA (R13479, EC 2.3.1.16). Catalysed by acetyl-CoA acyltransferase: FX982_04581.
9-Carboxy-6-methyl-3,7-dioxononanoyl-CoA <=> 7-Carboxy-4-methyl-5-oxoheptanoyl-CoA. 9-Carboxy-6-methyl-3,7-dioxononanoyl-CoA + CoA <=> 7-Carboxy-4-methyl-5-oxoheptanoyl-CoA + Acetyl-CoA (R13483, EC 2.3.1.16). Catalysed by acetyl-CoA acyltransferase: FX982_04581.
Guanidine <=> Carboxyguanidine. ATP + Guanidine + HCO3- <=> ADP + Orthophosphate + Carboxyguanidine (R13626, EC 6.3.4.26). Catalysed by urea/guanidine carboxylase: FX982_00452.
Carboxyguanidine <=> Urea-1-carboxylate. Carboxyguanidine + H2O <=> Urea-1-carboxylate + Ammonia (R13628, EC 3.5.1.140). Catalysed by carboxyguanidine deiminase: FX982_00450; carboxyguanidine deiminase: FX982_00451.

Other genes on the map:
FX982_02455: 2Fe-2S ferredoxin [K04755]
FX982_03439: L-fucose mutarotase [K29028; EC 5.1.3.29]

Modules complete in this genome:
Pentose phosphate pathway (Pentose phosphate cycle) (M00004)
Pentose phosphate pathway, oxidative phase, glucose-6P => ribulose-5P (M00006)
Pentose phosphate pathway, non-oxidative phase, fructose-6P => ribose-5P (M00007)
Entner-Doudoroff pathway, glucose-6P => glyceraldehyde-3P + pyruvate (M00008)
Assimilatory sulfate reduction, sulfate => H2S (M00176)
Nicotinate degradation, nicotinate => fumarate (M00622)
Lysine degradation, bacteria, L-lysine => glutarate => succinate/acetyl-CoA (M00957)
Methylcitrate cycle (M00982)
